Tyrosine Biosynthesis (PW327336)

Organism: Leptotrichia buccalis C-1013-b
Category: Metabolic
Propagated by homology from PW000806

Description
Tyrosine is one of the amino acid used in protein synthesis. The tyrosine biosynthesis pathways is connected with the chorismate biosynthesis pathway. Chorismate biosynthesis produce the chorismate, which can further be converted to prephenate by T-protein. Combined with cofactor, NAD, prephenate has been further converted to 4-Hydroxyphenylpyruvic acid by T-protein with generated NADH and carbon dioxide. Tyrosine aminotransferase catalyzes 4-Hydroxyphenylpyruvic acid to tyrosine, and also converts glutamic acid to oxoglutaric acid. Tyrosine will be further catalyzed into various molecules such as 2-iminoacetate, p-Cresol, 5'Deoxyadenosine and L-Methionine; or it will be exported from cell via the lysine exporter.